Path2Models BMID000000140512: Aminobenzoate degradation
Organism: Natrialba magadii (strain ATCC 43099 / DSM 3394 / NCIMB 2190 / MS3)
5 reactions and 12 genes.
The model assigns no subsystems; reactions are grouped by the KEGG pathway of their KEGG reaction, so a group may be only a fragment of its pathway. Arrows are two-way because the pipeline did not curate directions.

- H2O + Benzoyl phosphate <-> 2 H(+) + benzoate + phosphate in the intracellular. Benzoyl phosphate phosphohydrolase (EC 3.6.1.7), encoded by NMAG_RS02435 [Nmag_0520]. KEGG R01421.
- H2O + benzamide <-> NH4(+) + benzoate in the intracellular. Acylamide aminohydrolase (EC 3.5.1.13, 3.5.1.4, 3.5.5.1), encoded by NMAG_RS13685 [Nmag_2843]. KEGG R05590.
- H(+) + phenylglyoxylate <-> CO(2) + benzaldehyde in the intracellular. benzoylformate carboxy-lyase (benzaldehyde-forming) (EC 4.1.1.7), encoded by NMAG_RS00475 [Nmag_0092] or NMAG_RS02500 [Nmag_0534]. KEGG R01764.
- H(+) + 4-hydroxyphenylglyoxylate <-> CO(2) + 4-hydroxybenzaldehyde in the intracellular. 4-Hydroxybenzoylformate carboxy-lyase (EC 4.1.1.7), encoded by NMAG_RS00475 [Nmag_0092] or NMAG_RS02500 [Nmag_0534]. KEGG R02672.
- H2O + crotonoyl-CoA(4-) <-> (S)-3-hydroxybutanoyl-CoA(4-) in the intracellular. (S)-3-Hydroxybutanoyl-CoA hydro-lyase (EC 4.2.1.-, 4.2.1.116, 4.2.1.17, 4.2.1.55), encoded by NMAG_RS04940 [Nmag_1034] or MetaCyc_GJAP_826_MONOMER or MetaCyc_GJAP_829_MONOMER or MetaCyc_GJAP_1048_MONOMER or MetaCyc_GJAP_2890_MONOMER or MetaCyc_GJAP_2943_MONOMER or MetaCyc_GJAP_3145_MONOMER or MetaCyc_GJAP_3523_MONOMER. KEGG R03026.